AGORA2 Staphylococcus aureus M0799: Exchange/demand reaction
Organism: Staphylococcus aureus M0799
183 reactions and 114 genes.

reaction | equation | compartment | EC | gene rule | PMID
DM_atp_c_: Demand for ATP, Cytosolic | ATP + H2O → ADP + H+ + phosphate | cytosol | - | - | -
dreplication: DNA replication | → DNA replication | cytosol | - | U3I_RS18055 and (U3I_RS14180 or U3I_RS09875 or U3I_RS14185 or U3I_RS04960 or U3I_RS12170) and U3I_RS14975 and U3I_RS10295 and unknown gene and U3I_RS16365 and U3I_RS16245 and U3I_RS08000 and U3I_RS15915 and U3I_RS07980 and U3I_RS15540 and U3I_RS07995 and U3I_RS13990 and U3I_RS18060 and U3I_RS14970 and U3I_RS16890 and U3I_RS07975 and U3I_RS15920 and U3I_RS16800 and U3I_RS14450 and U3I_RS14095 and unknown gene and U3I_RS10340 | -
pbiosynthesis: Protein biosynthesis | → Protein biosynthesis | cytosol | - | U3I_RS14565 and U3I_RS07970 and unknown gene and U3I_RS16585 and U3I_RS13475 and U3I_RS16780 and U3I_RS17165 and U3I_RS16970 and U3I_RS18040 and U3I_RS13895 and U3I_RS14480 and U3I_RS10465 and U3I_RS13615 and U3I_RS05670 and U3I_RS12840 and U3I_RS05545 and U3I_RS05705 and U3I_RS05650 and (U3I_RS16190 or U3I_RS18510 or U3I_RS14880) and U3I_RS14385 and U3I_RS08045 and U3I_RS05660 and U3I_RS16665 and U3I_RS15450 and U3I_RS13610 and unknown gene and U3I_RS09870 and U3I_RS16705 and U3I_RS05620 and U3I_RS14400 and U3I_RS08015 and U3I_RS18035 and U3I_RS10635 and U3I_RS10725 and U3I_RS16775 and U3I_RS16795 and U3I_RS05610 and U3I_RS05625 and U3I_RS05645 and U3I_RS05590 and U3I_RS05540 and U3I_RS16360 and U3I_RS10690 and U3I_RS05655 and U3I_RS05685 and U3I_RS10645 and U3I_RS05710 and U3I_RS16525 and U3I_RS05075 and U3I_RS14005 and U3I_RS14045 and U3I_RS05695 and U3I_RS16580 and U3I_RS10720 and U3I_RS05615 and U3I_RS05635 and U3I_RS05665 and U3I_RS05680 and U3I_RS11025 and (U3I_RS05640 or U3I_RS14885) and U3I_RS09880 and U3I_RS05700 and U3I_RS05675 and U3I_RS05580 and unknown gene and U3I_RS16655 and U3I_RS05570 and U3I_RS17020 and (U3I_RS10505 or U3I_RS0103460) and U3I_RS05585 and U3I_RS10695 and U3I_RS05690 and U3I_RS18030 and U3I_RS16310 and U3I_RS10370 and U3I_RS10685 and U3I_RS05630 | -
rtranscription: RNA transcription | → RNA transcription | cytosol | - | U3I_RS14090 and unknown gene and U3I_RS10705 and U3I_RS16240 and U3I_RS14530 and U3I_RS10710 and U3I_RS08070 and U3I_RS15465 and U3I_RS07965 and unknown gene and U3I_RS05575 and U3I_RS14395 and U3I_RS08075 | -
Boundary reactions, cytosol, leaves the system: 4-Hydroxy-benzyl alcohol; 5-deoxyribose; 5-Methylthio-D-ribose; S-Adenosyl-4-methylthio-2-oxobutanoate; Hydroquinone; Sodium; Biotin; 5-Deoxyadenosine; teichuronic acid (GlcA + GalNac, 45 repeating unit).
Boundary reactions, cytosol, both ways: 4,5-dihydroxy-2,3-pentanedione; Produced biomass; Peptidoglycan polymer (n-1 subunits); Sulfur.
Boundary reactions, extracellular space, both ways: 2-Oxobutanoate; 5-Aminosalicylic Acid (Mesalamine); 7-Aminoclonazepam; Acetate; N-Acetyl-5-Aminosalicylic Acid; Acetaldehyde; N-acetyl-D-glucosamine; N-Acetylisoniazid; N-acetylneuraminate; (R)-Acetoin; Adenine; Adenosine; Adenosylcobalamin; 2-Oxoglutarate; D-alanine; L-alanine; L-alanyl-L-aspartate; L-alanyl-L-glutamine; L-alanyl-L-glutamate; L-alanylglycine; L-alanyl-L-histidine; L-alanyl-L-leucine; L-alanyl-L-threonine; 7-Amino Nitrozepam; L-arabinose; Arbutin; L-arginine; Arsenobetaine; arsenite; arsenate; L-aspartate; Biotin; benzoate; Benzamide; calcium(2+); Cob(I)alamin; Cadmium; L-cysteinylglycine; Chloramphenicol; Choline; Choline sulfate; Citrate; Chloride; Carbon dioxide; Co2+; L-Carnitine; crotonobetaine; Cu2+; L-cysteine; Cytidine; Clonazepam; 2-deoxyadenosine; Deoxycytidine; Gemcitabine; 2,2-Difluorodeoxyuridine; Deoxyguanosine; Diacetyl; Deoxyinosine; 2-deoxy-D-ribose; Deoxyuridine; Ethanol; formaldehyde; Fe2+; Fe3+; Ferrichrome; Folate; Formate; D-Fructose; L-Fucose 1-phosphate; D-Glucose 6-phosphate; D-Galactose; galactitol; D-Glucosamine; gamma-butyrobetaine; D-glucose; D-gluconate; L-glutamine; L-glutamate; Glycine; Glycyl-L-asparagine; Glycyl-L-aspartate; glycine betaine; Glycerol; Glycerol 3-phosphate; Gly-Cys; Glycyl-L-glutamine; Glycyl-L-glutamate; Glycylleucine; Glycyl-L-methionine; Glycylphenylalanine; Glycylproline; Glycyl-L-tyrosine; proton; Water; Hydrogen sulfide; Hg2+; L-histidine; L-isoleucine; Inosine; Isoniazid; potassium; D-lactate; L-lactate; Lactose; L-leucine; L-lysine; L-malate; Maltose; Maltohexaose; maltotriose; D-Mannose; D-Mannose 6-phosphate; methanol; D-Methionine; L-methionine; L-methionyl-L-alanine; L-methionine-R-sulfoxide; L-Methionine Sulfoxide; magnesium; Mn2+; D-Mannitol; Menaquinone 7; Menaquinone 8; Sodium; Nicotinate; Nicotinamide; Nitrosochloramphenicol; Ammonium; nickel; Nitrite; Nitrate; Nitrazepam, Benzalin, Neozepam; O2; Ornithine; Lead; Protoheme; hydrogenphosphate; Pimelate; (R)-Pantothenate; Diphosphate; L-proline; Putrescine; R406; R788 (Fostamatinib); D-ribose; Riboflavin; Salicin; D-glucitol; D-serine; L-serine.
Boundary reactions, extracellular space, both ways: Siroheme; sulfate; Spermidine; Succinate; Sucrose; Thiamin; Thymidine; trimethylamine; Trimethylamine N-oxide; Trehalose; uracil; Urea; Uridine; L-valine; Xanthine; Zinc.